One subsystem of Staphylococcus_aureus_subsp._aureus_Mu3_SEED_model (yw595/SEED), a genome-scale metabolic model of Staphylococcus aureus subsp. aureus Mu3: 3 reactions and 2 genes.

reaction | equation | compartment | EC | gene rule | PMID
Raffinose fructohydrolase | H2O + Melitose <-> D-Fructose + Melibiose | cytosol | 3.2.1.26 | peg.1879 | -
ATP:D-fructose 6-phosphotransferase | ATP + D-Fructose <-> ADP + D-fructose-6-phosphate | cytosol | 2.7.1.1 | peg.1878 | -
Sucrose 6-phosphate fructohydrolase | H2O + 6-Phosphosucrose <-> D-glucose-6-phosphate + D-Fructose | cytosol | 3.2.1.26 | peg.1879 | -

Genes: peg.1879, peg.1878

Subsystem: Sucrose utilization